Path2Models BMID000000141745: Tyrosine metabolism
Organism: Microcystis aeruginosa (strain NIES-843)
15 reactions and 10 genes.
The model assigns no subsystems; reactions are grouped by the KEGG pathway of their KEGG reaction, so a group may be only a fragment of its pathway. Arrows are two-way because the pipeline did not curate directions.

1. 4-Hydroxyphenylpyruvate:oxygen oxidoreductase (hydroxylating,decarboxylating), EC 1.13.11.27
   CO(2) + homogentisate <=> 3-(4-hydroxyphenyl)pyruvate + dioxygen  (intracellular)
   Genes: MAE_17410 or MetaCyc_GHO8_1746_MONOMER

2. L-tyrosine:2-oxoglutarate aminotransferase, EC 2.6.1.1, 2.6.1.5, 2.6.1.57, 2.6.1.9
   2-oxoglutarate + L-tyrosine zwitterion <=> 3-(4-hydroxyphenyl)pyruvate + L-glutamate  (intracellular)
   Genes: MAE_35390 or MAE_28170

3. L-Tyrosine:oxygen oxidoreductase (deaminating), EC 1.4.3.2
   H(+) + H2O + dioxygen + L-tyrosine zwitterion <=> H(+) + NH4(+) + 3-(4-hydroxyphenyl)pyruvate + hydrogen peroxide  (intracellular)
   Genes: MAE_28170 or MAE_35390

4. L-tyrosine:pyruvate aminotransferase, EC 2.6.1.58
   pyruvate + L-tyrosine zwitterion <=> 3-(4-hydroxyphenyl)pyruvate + L-alanine zwitterion  (intracellular)
   Genes: MAE_28170 or MAE_35390

5. L-Normetanephrine:oxygen oxidoreductase (deaminating) (copper-containing), EC 1.4.3.4
   H2O + dioxygen + L-Normetanephrine <=> NH4(+) + 3-methoxy-4-hydroxyphenylglycolaldehyde + hydrogen peroxide  (intracellular)
   Genes: MAE_40250

6. L-Metanephrine:oxygen oxidoreductase (deaminating) (flavin-containing), EC 1.4.3.4
   H(+) + H2O + dioxygen + Metanephrine <=> H(+) + 3-methoxy-4-hydroxyphenylglycolaldehyde + hydrogen peroxide + methylammonium  (intracellular)
   Genes: MAE_40250

7. 4-[(1R)-1-Hydroxy-2-(methylamino)ethyl]-1,2-benzenediol:oxygen oxidoreductase(deaminating)(flavin-containing), EC 1.4.3.4
   H2O + R-adrenaline + dioxygen <=> 3,4-dihydroxymandelaldehyde + hydrogen peroxide + methylammonium  (intracellular)
   Genes: MAE_40250

8. 4-[(1R)-2-Amino-1-hydroxyethyl]-1,2-benzenediol:oxygen oxidoreductase(deaminating)(flavin-containing), EC 1.4.3.4
   H(+) + H2O + dioxygen + noradrenaline <=> H(+) + NH4(+) + 3,4-dihydroxymandelaldehyde + hydrogen peroxide  (intracellular)
   Genes: MAE_40250

9. 3,4-dihydroxyphenylethyleneglycol:NAD+ oxidoreductase, EC 1.1.1.1
   3,4-dihydroxyphenylethyleneglycol + NAD(+) <=> H(+) + NADH(2-) + 3,4-dihydroxymandelaldehyde  (intracellular)
   Genes: MAE_21280 or MAE_49340 or MetaCyc_GHO8_4972_MONOMER

10. Succinate-semialdehyde:NAD+ oxidoreductase, EC 1.2.1.16, 1.2.1.24
   2 H(+) + NADH(2-) + succinate(2-) <=> 4-oxobutanoate + H2O + NAD(+)  (intracellular)
   Genes: MAE_25340

11. 4-Hydroxyphenylethanol:NAD+ oxidoreductase, EC 1.1.1.1, 1.1.1.90
   H(+) + NADH(2-) + (4-hydroxyphenyl)acetaldehyde <=> 2-(4-hydroxyphenyl)ethanol + NAD(+)  (intracellular)
   Genes: MetaCyc_GHO8_4972_MONOMER

12. Succinate-semialdehyde:NADP+ oxidoreductase, EC 1.2.1.16, 1.2.1.79
   2 H(+) + succinate(2-) + NADPH <=> 4-oxobutanoate + H2O + NADP(+)  (intracellular)
   Genes: MAE_25340 or MetaCyc_GHO8_2550_MONOMER

13. 4-(2-Aminoethyl)-1,2-benzenediol:oxygen oxidoreductase(deaminating)(flavin-containing), EC 1.4.3.21, 1.4.3.4, 1.4.3.6, 1.4.9.2
   H2O + dopamine + dioxygen <=> 3,4-dihydroxyphenylacetaldehyde + NH4(+) + hydrogen peroxide  (intracellular)
   Genes: MAE_40250

14. 3-Methoxytyramine:oxygen oxidoreductase (deaminating) (copper-containing), EC 1.4.3.4
   H2O + 3-methoxytyramine + dioxygen <=> NH4(+) + hydrogen peroxide + (4-hydroxy-3-methoxyphenyl)acetaldehyde  (intracellular)
   Genes: MAE_40250

15. Tyramine:oxygen oxidoreductase(deaminating)(flavin-containing), EC 1.4.3.21, 1.4.3.22, 1.4.3.4, 1.4.3.6, 1.4.9.2
   H2O + dioxygen + tyramine <=> NH4(+) + hydrogen peroxide + (4-hydroxyphenyl)acetaldehyde  (intracellular)
   Genes: MAE_40250

Genes: MAE_17410, MetaCyc_GHO8_1746_MONOMER, MAE_25340, MetaCyc_GHO8_2550_MONOMER, MAE_40250, MAE_21280, MAE_49340, MetaCyc_GHO8_4972_MONOMER, MAE_35390, MAE_28170